PWY-7185, PWY-7177 in an organism or community that the file does not name
Subsystem of Generated from BioCyc Pathway/Genome Database (bernardnguyen/RetSynth), a genome-scale metabolic model of an organism or community that the file does not name. It holds 5 reactions and 11 genes.

reaction | equation | compartment | EC | gene rule | PMID
CDP diphosphohydrolase | CDP + H2O → phosphate + CMP + H+ | CCO-CYTOSOL | 3.6.1.6 | () or (BSU30630) or (YER005W) or () or (HS09501) | -
UDP diphosphohydrolase | UDP + H2O → phosphate + UMP + H+ | CCO-CYTOSOL | 3.6.1.6 | () or () or (BSU30630) or (YER005W) or (HS06471) or () or (HS09501) | -
ATP diphosphohydrolase (phosphate-forming) | 2 H2O + CTP → 2 H+ + 2 phosphate + CMP | CCO-CYTOSOL | 3.6.1.5 | () or (HS00665) or (HS06471) or (BSU30630) or (YER005W) or (G-14687) or (G-14688) or (G-14689) | -
UTP diphosphohydrolase | H2O + UTP → H+ + phosphate + UDP | CCO-CYTOSOL | 3.6.1.15 | (BSU30630) or (YER005W) or (HS06471) or () or (G-15522) or (HS06064) or (aq_1292) | -
UTP diphosphohydrolase | 2 H2O + UTP → 2 H+ + 2 phosphate + UMP | CCO-CYTOSOL | 3.6.1.5 | () or (HS00665) or (HS06471) or (BSU30630) or (YER005W) or (G-14687) or (G-14688) or (G-14689) | -